One subsystem of LF_bin_3_pep (JianfengLiu1/Biohydrogen_GEMs_iMeta), a genome-scale metabolic model of an organism or community that the file does not name: 29 reactions and 5 genes.
The model file names no subsystems; reactions are grouped by the subsystem or pathway that their identifiers have in BiGG, VMH, KEGG or MetaCyc, so a group may be only a fragment of its pathway.

- Gly asn L + H2O <=> L-Asparagine + Glycine in the cytosol. Aminopeptidase, encoded by LF_bin_3_GM001542.
- Gly asp L + H2O <=> L-Aspartate + Glycine in the cytosol. Aminopeptidase, encoded by LF_bin_3_GM001542.
- Ala L asp L + H2O <=> L-Alanine + L-Aspartate in the cytosol. Aminopeptidase, encoded by LF_bin_3_GM001542.
- Ala-Gln + H2O <=> L-Alanine + L-Glutamine in the cytosol. Aminopeptidase, encoded by LF_bin_3_GM001542.
- H2O + H+ + Met L ala L C8H16N2O3S <=> L-Alanine + L-Methionine in the cytosol. Aminopeptidase, encoded by LF_bin_3_GM001542.
- Ala-L-Thr-L + H2O <=> L-Alanine + L-Threonine in the cytosol. Aminopeptidase, encoded by LF_bin_3_GM001542.
- L-alanylglycine + H2O <=> L-Alanine + Glycine in the cytosol. Aminopeptidase, encoded by LF_bin_3_GM001542.
- Ala L glu L + H2O <=> L-Alanine + L-Glutamate in the cytosol. Aminopeptidase, encoded by LF_bin_3_GM001542.
- Ala-Leu + H2O <=> L-Alanine + L-Leucine in the cytosol. Aminopeptidase, encoded by LF_bin_3_GM001542.
- Ala-His + H2O <=> L-Alanine + L-Histidine in the cytosol. Aminopeptidase, encoded by LF_bin_3_GM001542.
- Gly-Leu + H2O <=> Glycine + L-Leucine + H+ in the cytosol. Gly-Leu aminopeptidase, encoded by LF_bin_3_GM001542.
- Gly-Gln + H2O <=> L-Glutamine + Glycine in the cytosol. Aminopeptidase, encoded by LF_bin_3_GM001542.
- Glyceraldehyde 3-phosphate + L-Glutamine + Alpha-D-Ribose 5-phosphate => L-Glutamate + 3 H2O + H+ + Phosphate + Pyridoxal 5'-phosphate in the cytosol. Pyridoxal-5-phosphate synthase, encoded by LF_bin_3_GM001496. MetaNetX MNXR103011.
- Gly glu L + H2O <=> L-Glutamate + Glycine in the cytosol. Aminopeptidase, encoded by LF_bin_3_GM001542.
- N2-Acetyl-L-ornithine + L-Glutamate <=> N-Acetyl-L-glutamate + Ornithine in the cytosol. Ornithine transacetylase (EC 2.3.1.35), encoded by LF_bin_3_GM000332. Rhea 15349, 15350; KEGG R02282; MetaNetX MNXR102221.
- Ornithine => Ammonium + L-Proline in the cytosol. Ornithine cyclodeaminase, encoded by LF_bin_3_GM001258.
- Gly-Met + H2O <=> Glycine + L-Methionine in the cytosol. Aminopeptidase, encoded by LF_bin_3_GM001542.
- Gly-Cys + H2O <=> L-Cysteine + Glycine + H+ in the cytosol. Gly-Cys aminopeptidase, encoded by LF_bin_3_GM001542.
- Gly-Phe + H2O <=> Glycine + L-Phenylalanine + H+ in the cytosol. Gly-Phe aminopeptidase, encoded by LF_bin_3_GM001542.
- Gly-Tyr + H2O <=> Glycine + L-Tyrosine + H+ in the cytosol. Gly-Try aminopeptidase, encoded by LF_bin_3_GM001542.
- Glyceraldehyde 3-phosphate + L-Glutamine + D-Ribulose 5-phosphate => L-Glutamate + 3 H2O + H+ + Phosphate + Pyridoxal 5'-phosphate in the cytosol. Pyridoxal-5-phosphate synthase, encoded by LF_bin_3_GM001496.
- L-Aspartate + ATP + L-Citrulline => AMP + N(omega)-(L-Arginino)succinate + Diphosphate in the cytosol. Argininosuccinate synthase, reversible, no gene assigned.
- Gly pro L C7H12N2O3 + H2O => Glycine + H+ + L-Proline in the cytosol. Aminopeptidase, encoded by LF_bin_3_GM001542.
- H2O + Proline-histidine-glutamine tripeptide => L-Glutamate + L-Histidine + L-Proline in the cytosol. Aminopeptidase, encoded by LF_bin_3_GM001542.
- H2O + Lysine-glutamine-glycine tripeptide => L-Glutamate + Glycine + L-Lysine in the cytosol. Aminopeptidase, encoded by LF_bin_3_GM001542.
- Glycine-glycine-glutamine tripeptide + H2O => L-Glutamine + 2 Glycine in the cytosol. Aminopeptidase, encoded by LF_bin_3_GM001542.
- H2O + Serine-glutamine-glycine tripeptide => L-Glutamate + Glycine + L-Serine in the cytosol. Aminopeptidase, encoded by LF_bin_3_GM001542.
- H2O + L-Histidinol phosphate => L-Histidinol + Phosphate in the cytosol. Histidinol-phosphatase, encoded by LF_bin_3_GM000892.
- S-Adenosyl-L-homocysteine + H+ + 5 Methyltetrahydropteroyltri L glutamate C25H36N8O12 <=> S-Adenosyl-L-methionine + Tetrahydropteroyltri L glutamate C24H34N8O12 in the cytosol. 5-methyltetrahydropteroyltriglutamate methyltransferase, no gene assigned.

Subsystem: Amino Acid Metabolism